Path2Models BMID000000141657: Selenocompound metabolism
Organism: Clostridium botulinum (strain Alaska E43 / Type E3)
6 reactions and 7 genes.
The model assigns no subsystems; reactions are grouped by the KEGG pathway of their KEGG reaction, so a group may be only a fragment of its pathway. Arrows are two-way because the pipeline did not curate directions.

- 2 H(+) + 3 H2O + 3 NADP(+) + hydrogen selenide <-> 5 H(+) + selenous acid + 3 NADPH in the intracellular. Hydrogen selenide:NADP+ oxidoreductase (EC 1.8.1.2, 1.8.1.9), encoded by CLH_0206 or CLH_2301 or CLH_2952. KEGG R03596.
- H2O + ATP + hydrogen selenide <-> H(+) + selenophosphate + AMP + phosphate in the intracellular. ATP:selenide, water phosphotransferase (EC 2.7.9.3), encoded by CLH_0607 or MetaCyc_GHKO_603_MONOMER. KEGG R03595.
- H(+) + phosphate + L-selenocysteinyl-tRNA(Sec) <-> selenophosphate + L-seryl-tRNA(Sec) in the intracellular. selenophosphate:L-seryl-tRNASec selenium transferase (EC 2.9.1.1), no gene assigned. KEGG R08219.
- diphosphate(3-) + AMP + Sem-tRNA(Met) <-> L-selenomethionine + ATP + tRNA(Met) in the intracellular. Selenomethionine:tRNAMet ligase (AMP-forming) (EC 6.1.1.10), encoded by CLH_0096. KEGG R04773.
- 5 H(+) + L-selenomethionine + tetrahydropteroyltri-L-glutamate(4-) <-> 5 H(+) + selenohomocysteine + 5-methyltetrahydropteroyltri-L-glutamate(4-) in the intracellular. 5-methyltetrahydropteroyltri-L-glutamate:L-selenohomocysteine Se-methyltransferase (EC 2.1.1.13, 2.1.1.14), encoded by CLH_2581. KEGG R09365.
- 2 H2O + 2 NADP(+) + methylselenol <-> 2 H(+) + Methylselenic acid + 2 NADPH in the intracellular. methaneselenol:NADP+ oxidoreductase (EC 1.8.1.9), encoded by CLH_0206 or CLH_2301 or CLH_2952. KEGG R09372.